364_or_mb1_mdr_rdr_dp_mb2_lib_bz_fix (JorgeAEP/JorgeEspejel_MasterThesis): ATP-driven transport
Organism: an organism or community that the file does not name
10 reactions and 3 genes.
The model file names no subsystems; reactions are grouped by the subsystem or pathway that their identifiers have in BiGG, VMH, KEGG or MetaCyc, so a group may be only a fragment of its pathway.

reaction | equation | compartment | EC | gene rule | PMID
L-arginine transport via ABC system | L-Arginine [extracellular space] + ATP [cytosol] + H2O [cytosol] -> ADP [cytosol] + L-Arginine [cytosol] + H+ [cytosol] + Phosphate [cytosol] | several | 3.6.3.21 | POLKBP_03087 | -
L-asparagine transport via ABC system | L-Asparagine [extracellular space] + ATP [cytosol] + H2O [cytosol] -> ADP [cytosol] + L-Asparagine [cytosol] + H+ [cytosol] + Phosphate [cytosol] | several | - | POLKBP_03087 | -
Glycine transport via ABC system | ATP [cytosol] + Glycine [extracellular space] + H2O [cytosol] -> ADP [cytosol] + Glycine [cytosol] + H+ [cytosol] + Phosphate [cytosol] | several | - | POLKBP_03087 | -
L-lysine transport via ABC system | ATP [cytosol] + H2O [cytosol] + L-Lysine [extracellular space] -> ADP [cytosol] + H+ [cytosol] + L-Lysine [cytosol] + Phosphate [cytosol] | several | 3.6.3.21 | POLKBP_03087 | -
NAabc | ATP [cytosol] + H2O [cytosol] + Sodium [extracellular space] -> ADP [cytosol] + H+ [cytosol] + Sodium [cytosol] + Phosphate [cytosol] | several | - | POLKBP_02011 or POLKBP_03260 | -
PHEabc | ATP [cytosol] + H2O [cytosol] + L-Phenylalanine [extracellular space] -> ADP [cytosol] + H+ [cytosol] + L-Phenylalanine [cytosol] + Phosphate [cytosol] | several | - | POLKBP_03087 | -
L-serine transport via ABC system | ATP [cytosol] + H2O [cytosol] + L-Serine [extracellular space] -> ADP [cytosol] + H+ [cytosol] + Phosphate [cytosol] + L-Serine [cytosol] | several | - | POLKBP_03087 | -
L-threonine transport via ABC system | ATP [cytosol] + H2O [cytosol] + L-Threonine [extracellular space] -> ADP [cytosol] + H+ [cytosol] + Phosphate [cytosol] + L-Threonine [cytosol] | several | - | POLKBP_03087 | -
TRPabc | ATP [cytosol] + H2O [cytosol] + L-Tryptophan [extracellular space] -> ADP [cytosol] + H+ [cytosol] + Phosphate [cytosol] + L-Tryptophan [cytosol] | several | - | POLKBP_03087 | -
TYRabc | ATP [cytosol] + H2O [cytosol] + L-Tyrosine [extracellular space] -> ADP [cytosol] + H+ [cytosol] + Phosphate [cytosol] + L-Tyrosine [cytosol] | several | - | POLKBP_03087 | -

Genes: POLKBP_03087, POLKBP_02011, POLKBP_03260